KB18 (AGStecher/OMM12-Resource): stearate biosynthesis III (fungi)
Organism: Acutalibacter muris
42 reactions and 6 genes.

- H2O + Palmitoyl-CoA -> H+ + CoA + Palmitate in the cytosol. Palmitoyl-CoA hydrolase (EC 3.1.2.2), no gene assigned. KEGG R01274; MetaNetX MNXR99131.
- H+ + NADH + But-2-enoyl-[acyl-carrier protein] -> NAD + Butyryl-ACP in the cytosol. Butyryl-[acyl-carrier protein]:malonyl-CoA C-acyltransferase(decarboxylating, oxoacyl- and enoyl-reducing) (EC 1.3.1.9), encoded by QQR28500_1 or QQR29184_1. KEGG R04429; MetaNetX MNXR108883.
- H+ + Butyryl-ACP + Malonyl-acyl-carrierprotein- -> CO2 + 3-Oxohexanoyl-[acp] + ACP in the cytosol. butyryl-[acyl-carrier protein]:malonyl-[acyl-carrier-protein] C-acyltransferase (decarboxylating) (EC 2.3.1.179, 2.3.1.41), encoded by QQR28498_1 or QQR28501_1 or QQR29184_1. KEGG R04952; MetaNetX MNXR109245.
- NADP + D-3-Hydroxyhexanoyl-[acp] <-> H+ + NADPH + 3-Oxohexanoyl-[acp] in the cytosol. (3R)-3-Hydroxyhexanoyl-[acyl-carrier-protein]:NADP+ oxidoreductase (EC 2.3.1.86), encoded by QQR29184_1 or QQR32060_1. KEGG R04953; MetaNetX MNXR94952.
- Acetyl-CoA + ACP <-> CoA + Acetyl-ACP in the cytosol. acetyl-CoA:[acyl-carrier-protein] S-acetyltransferase (EC 2.3.1.86), encoded by QQR28501_1 or QQR29184_1. KEGG R01624; MetaNetX MNXR95376.
- H+ + Malonyl-acyl-carrierprotein- + Acetyl-ACP -> CO2 + Acetoacetyl-ACP + ACP in the cytosol. Acyl-[acyl-carrier-protein]:malonyl-[acyl-carrier-protein] C-acyltransferase (decarboxylating) (EC 2.3.1.179, 2.3.1.41), encoded by QQR28498_1 or QQR28501_1 or QQR29184_1. KEGG R04355; MetaNetX MNXR100912.
- NADP + (R)-3-Hydroxybutanoyl-[acyl-carrier protein] <-> H+ + NADPH + Acetoacetyl-ACP in the cytosol. (3R)-3-Hydroxybutanoyl-[acyl-carrier protein]:NADP+ oxidoreductase (EC 2.3.1.86), encoded by QQR29184_1 or QQR32060_1. KEGG R04533; MetaNetX MNXR94951.
- Malonyl-CoA + ACP -> CoA + Malonyl-acyl-carrierprotein- in the cytosol. Malonyl-CoA:[acyl-carrier-protein] S-malonyltransferase (EC 2.3.1.86), encoded by QQR28499_1 or QQR29184_1. KEGG R01626; MetaNetX MNXR101421.
- H+ + Octanoyl-ACP + Malonyl-acyl-carrierprotein- -> CO2 + 3-oxodecanoyl-acp + ACP in the cytosol. Octanoyl-[acyl-carrier protein]:malonyl-[acyl-carrier-protein] C-acyltransferase (decarboxylating) (EC 2.3.1.179, 2.3.1.41), encoded by QQR28498_1 or QQR28501_1 or QQR29184_1. KEGG R04960; MetaNetX MNXR109251.
- H+ + NADPH + 3-oxodecanoyl-acp -> NADP + (R)-3-Hydroxydecanoyl-[acyl-carrier protein] in the cytosol. (3R)-3-Hydroxydecanoyl-[acyl-carrier-protein]:NADP+ oxidoreductase (EC 2.3.1.86), encoded by QQR29184_1 or QQR32060_1. KEGG R04534; MetaNetX MNXR94941.
- (R)-3-Hydroxydecanoyl-[acyl-carrier protein] <-> H2O + (2E)-Decenoyl-[acp] in the cytosol. (3R)-3-Hydroxybutanoyl-[acyl-carrier-protein] hydro-lyase (EC 2.3.1.86), encoded by QQR29184_1. KEGG R04535; MetaNetX MNXR94876.
- H+ + NADH + (2E)-Decenoyl-[acp] -> NAD + Decanoyl-ACP in the cytosol. Decanoyl-[acyl-carrier protein]:malonyl-CoA C-acyltransferase(decarboxylating, oxoacyl- and enoyl-reducing) (EC 1.3.1.9), encoded by QQR28500_1 or QQR29184_1. KEGG R04961; MetaNetX MNXR109252.
- H+ + Decanoyl-ACP + Malonyl-acyl-carrierprotein- -> CO2 + 3-oxododecanoyl-acp + ACP in the cytosol. Decanoyl-[acyl-carrier protein]:malonyl-[acyl-carrier-protein] C-acyltransferase (decarboxylating) (EC 2.3.1.179, 2.3.1.41), encoded by QQR28498_1 or QQR28501_1 or QQR29184_1. KEGG R04963; MetaNetX MNXR109254.
- NADP + D-3-Hydroxydodecanoyl-[acp] <-> H+ + NADPH + 3-oxododecanoyl-acp in the cytosol. (3R)-3-Hydroxydodecanoyl-[acyl-carrier-protein]:NADP+ oxidoreductase (EC 2.3.1.86), encoded by QQR29184_1 or QQR32060_1. KEGG R04964; MetaNetX MNXR94942.
- H+ + Myristoyl-ACP + Malonyl-acyl-carrierprotein- -> CO2 + 3-oxohexadecanoyl-acp + ACP in the cytosol. Tetradecanoyl-[acyl-carrier protein]:malonyl-[acyl-carrier-protein] C-acyltransferase (decarboxylating) (EC 2.3.1.179, 2.3.1.41), encoded by QQR28498_1 or QQR28501_1 or QQR29184_1. KEGG R04968; MetaNetX MNXR109257.
- NADP + R-3-hydroxypalmitoyl-acyl-carrierprotein- <-> H+ + NADPH + 3-oxohexadecanoyl-acp in the cytosol. (3R)-3-Hydroxypalmitoyl-[acyl-carrier-protein]:NADP+ oxidoreductase (EC 2.3.1.86), encoded by QQR29184_1 or QQR32060_1. KEGG R04543; MetaNetX MNXR94946.
- H+ + Dodecanoyl-ACP + Malonyl-acyl-carrierprotein- -> CO2 + 3-oxotetradecanoyl-acp + ACP in the cytosol. dodecanoyl-[acyl-carrier-protein]:malonyl-[acyl-carrier-protein] C-acyltransferase (decarboxylating) (EC 2.3.1.179, 2.3.1.41), encoded by QQR28498_1 or QQR28501_1 or QQR29184_1. KEGG R04726; MetaNetX MNXR109082.
- NADP + HMA <-> H+ + NADPH + 3-oxotetradecanoyl-acp in the cytosol. (3R)-3-Hydroxytetradecanoyl-[acyl-carrier-protein]:NADP+ oxidoreductase (EC 2.3.1.86), encoded by QQR29184_1 or QQR32060_1. KEGG R04566; MetaNetX MNXR94944.
- H+ + Hexanoyl-ACP + Malonyl-acyl-carrierprotein- -> CO2 + 3-oxooctanoyl-acp + ACP in the cytosol. hexanoyl-[acyl-carrier protein]:malonyl-[acyl-carrier-protein] C-acyltransferase (decarboxylating) (EC 2.3.1.179, 2.3.1.41), encoded by QQR28498_1 or QQR28501_1 or QQR29184_1. KEGG R04957; MetaNetX MNXR109248.
- NADP + (R)-3-Hydroxyoctanoyl-[acyl-carrier protein] <-> H+ + NADPH + 3-oxooctanoyl-acp in the cytosol. (3R)-3-Hydroxyoctanoyl-[acyl-carrier-protein]:NADP+ oxidoreductase (EC 2.3.1.86), encoded by QQR29184_1 or QQR32060_1. KEGG R04536; MetaNetX MNXR94953.
- H+ + NADH + (2E)-Dodecenoyl-[acp] -> NAD + Dodecanoyl-ACP in the cytosol. Dodecanoyl-[acyl-carrier protein]:malonyl-CoA C-acyltransferase(decarboxylating, oxoacyl- and enoyl-reducing) (EC 1.3.1.9), encoded by QQR28500_1 or QQR29184_1. KEGG R04724; MetaNetX MNXR109080.
- D-3-Hydroxyhexanoyl-[acp] <-> H2O + (2E)-Hexenoyl-[acp] in the cytosol. (3R)-3-Hydroxybutanoyl-[acyl-carrier-protein] hydro-lyase (EC 2.3.1.86), encoded by QQR29184_1. KEGG R04954; MetaNetX MNXR94887.
- H+ + NADH + (2E)-Hexenoyl-[acp] -> NAD + Hexanoyl-ACP in the cytosol. Hexanoyl-[acyl-carrier protein]:malonyl-CoA C-acyltransferase(decarboxylating, oxoacyl- and enoyl-reducing) (EC 1.3.1.9), encoded by QQR28500_1 or QQR29184_1. KEGG R04955; MetaNetX MNXR109246.
- R-3-hydroxypalmitoyl-acyl-carrierprotein- <-> H2O + (2E)-Hexadecenoyl-[acp] in the cytosol. (3R)-3-Hydroxypalmitoyl-[acyl-carrier-protein] hydro-lyase (EC 2.3.1.86), encoded by QQR29184_1. KEGG R04544; MetaNetX MNXR94881.
- H+ + NADH + (2E)-Hexadecenoyl-[acp] -> NAD + hexadecanoyl-acp in the cytosol. Hexadecanoyl-[acyl-carrier protein]:malonyl-CoA C-acyltransferase(decarboxylating, oxoacyl- and enoyl-reducing) (EC 1.3.1.9), encoded by QQR28500_1 or QQR29184_1. KEGG R04969; MetaNetX MNXR109258.
- (R)-3-Hydroxyoctanoyl-[acyl-carrier protein] -> H2O + (2E)-Octenoyl-[acp] in the cytosol. (3R)-3-Hydroxybutanoyl-[acyl-carrier-protein] hydro-lyase (EC 2.3.1.86), encoded by QQR29184_1. KEGG R04537; MetaNetX MNXR94888.
- H+ + NADH + (2E)-Octenoyl-[acp] -> NAD + Octanoyl-ACP in the cytosol. Octanoyl-[acyl-carrier protein]:malonyl-CoA C-acyltransferase(decarboxylating, oxoacyl- and enoyl-reducing) (EC 1.3.1.9), encoded by QQR28500_1 or QQR29184_1. KEGG R04958; MetaNetX MNXR109249.
- HMA <-> H2O + (2E)-Tetradecenoyl-[acp] in the cytosol. (3R)-3-Hydroxypalmitoyl-[acyl-carrier-protein] hydro-lyase (EC 2.3.1.86), encoded by QQR29184_1. KEGG R04568; MetaNetX MNXR94879.
- H+ + NADH + (2E)-Tetradecenoyl-[acp] -> NAD + Myristoyl-ACP in the cytosol. Tetradecanoyl-[acyl-carrier protein]:malonyl-CoA C-acyltransferase(decarboxylating, oxoacyl- and enoyl-reducing) (EC 1.3.1.9), encoded by QQR28500_1 or QQR29184_1. KEGG R04966; MetaNetX MNXR109255.
- H2O + Decanoyl-CoA -> H+ + CoA + Decanoate in the cytosol. decanoyl-CoA hydrolase (EC 3.1.2.2), no gene assigned. MetaNetX MNXR122908.
- H2O + Lauroyl-CoA -> H+ + CoA + ddca in the cytosol. lauroyl-CoA hydrolase (EC 3.1.2.2), no gene assigned. MetaNetX MNXR122907.
- H2O + Myristoyl-CoA -> H+ + CoA + Myristic acid in the cytosol. myristoyl-CoA hydrolase (EC 3.1.2.2), no gene assigned. MetaNetX MNXR122906.
- H2O + strcoa -> H+ + CoA + ocdca in the cytosol. Stearoyl-CoA hydrolase (EC 3.1.2.2), no gene assigned. KEGG R08174; MetaNetX MNXR99133.
- H2O + Icosanoyl-CoA -> 2 H+ + CoA + Arachidic acid in the cytosol. Icosanoyl-CoA hydrolase (EC 3.1.2.2), no gene assigned. KEGG R08175; MetaNetX MNXR111749.
- H2O + Oleoyl-CoA -> H+ + CoA + Oleate in the cytosol. Oleoyl-CoA hydrolase (EC 3.1.2.2), no gene assigned. KEGG R08176; MetaNetX MNXR111750.
- H2O + Linoleoyl-CoA -> 2 H+ + CoA + Linoleate in the cytosol. Linoleoyl-CoA hydrolase (EC 3.1.2.2), no gene assigned. KEGG R08177; MetaNetX MNXR99136.
- H2O + alpha-Linolenoyl-CoA -> 2 H+ + CoA + Linolenate in the cytosol. rxn11713 (EC 3.1.2.2), no gene assigned. KEGG R08178; MetaNetX MNXR99138.
- H2O + (5Z,8Z,11Z,14Z,17Z)-Icosapentaenoyl-CoA -> 2 H+ + CoA + Eicosapentaenoic acid in the cytosol. rxn11714 (EC 3.1.2.2), no gene assigned. KEGG R08179; MetaNetX MNXR111751.
- H2O + (4Z,7Z,10Z,13Z,16Z,19Z)-Docosahexaenoyl-CoA -> 2 H+ + CoA + Docosahexaenoic acid in the cytosol. rxn11715 (EC 3.1.2.2), no gene assigned. KEGG R08180; MetaNetX MNXR111752.
- H2O + gamma-Linolenoyl-CoA -> 2 H+ + CoA + Gamolenic acid in the cytosol. rxn11716 (EC 3.1.2.2), no gene assigned. KEGG R08181; MetaNetX MNXR111753.
- H2O + 8,11,14-Icosatrienoyl-CoA -> 2 H+ + CoA + 8,11,14-Icosatrienoate in the cytosol. rxn11717 (EC 3.1.2.2), no gene assigned. KEGG R08182; MetaNetX MNXR111754.
- H2O + Arachidonyl-CoA -> 2 H+ + CoA + Arachidonate in the cytosol. rxn11718 (EC 3.1.2.2), no gene assigned. KEGG R08183; MetaNetX MNXR111755.

Genes: QQR28500_1, QQR29184_1, QQR32060_1, QQR28498_1, QQR28501_1, QQR28499_1